Pathway: Biosynthesis of cofactors - Ligilactobacillus agilis
KEGG pathway lagl01240
Organism: Ligilactobacillus agilis (Prokaryotes > Bacteria > Bacilli > Ligilactobacillus)
Derived from the reference map by orthology, which does not show that the pathway is active here.
Class: Pathway map

Coenzyme A biosynthesis, pantothenate => CoA (module M00120, complete in this genome):
1. Pantothenate => D-4'-Phosphopantothenate. ATP + Pantothenate <=> ADP + D-4'-Phosphopantothenate (R03018, EC 2.7.1.33). Catalysed by type I pantothenate kinase: BEN83_08890.
2. D-4'-Phosphopantothenate => (R)-4'-Phosphopantothenoyl-L-cysteine. CTP + D-4'-Phosphopantothenate + L-Cysteine <=> CMP + Diphosphate + (R)-4'-Phosphopantothenoyl-L-cysteine (R04231, EC 6.3.2.5). Catalysed by phosphopantothenoylcysteine decarboxylase / phosphopantothenate---cysteine ligase: BEN83_06690.
3. (R)-4'-Phosphopantothenoyl-L-cysteine => Pantetheine 4'-phosphate. (R)-4'-Phosphopantothenoyl-L-cysteine <=> Pantetheine 4'-phosphate + CO2 (R03269, EC 4.1.1.36). Catalysed by phosphopantothenoylcysteine decarboxylase / phosphopantothenate---cysteine ligase: BEN83_06690.
4. Pantetheine 4'-phosphate => Dephospho-CoA. ATP + Pantetheine 4'-phosphate <=> Diphosphate + Dephospho-CoA (R03035, EC 2.7.7.3). Catalysed by pantetheine-phosphate adenylyltransferase: BEN83_05580.
5. Dephospho-CoA => CoA. ATP + Dephospho-CoA <=> ADP + CoA (R00130, EC 2.7.1.24). Catalysed by dephospho-CoA kinase: BEN83_06085.

C1-unit interconversion, prokaryotes (module M00140, complete in this genome):
1. Tetrahydrofolate => 5,10-Methylenetetrahydrofolate. 5,10-Methylenetetrahydrofolate + Glycine + H2O <=> Tetrahydrofolate + L-Serine (R00945, EC 2.1.2.1). Catalysed by glycine hydroxymethyltransferase: glyA (BEN83_04040).
2. 5,10-Methylenetetrahydrofolate <=> 5,10-Methenyltetrahydrofolate. 5,10-Methylenetetrahydrofolate + NADP+ <=> 5,10-Methenyltetrahydrofolate + NADPH (R01220, EC 1.5.1.5). Catalysed by methylenetetrahydrofolate dehydrogenase (NADP+) / methenyltetrahydrofolate cyclohydrolase: BEN83_05410.
3. 5,10-Methenyltetrahydrofolate <=> 10-Formyltetrahydrofolate. 5,10-Methenyltetrahydrofolate + H2O <=> 10-Formyltetrahydrofolate + H+ (R01655, EC 3.5.4.9). Catalysed by methylenetetrahydrofolate dehydrogenase (NADP+) / methenyltetrahydrofolate cyclohydrolase: BEN83_05410.
4. 10-Formyltetrahydrofolate => Tetrahydrofolate. Tetrahydrofolate + Formate + ATP <=> ADP + Orthophosphate + 10-Formyltetrahydrofolate (R00943, EC 6.3.4.3). Catalysed by formate--tetrahydrofolate ligase: BEN83_04275.

Pimeloyl-ACP biosynthesis, BioC-BioH pathway, malonyl-ACP => pimeloyl-ACP (module M00572, partly present):
1. Malonyl-[acyl-carrier protein] => Malonyl-[acp] methyl ester. Reaction R09543. No gene is listed for this step.
2. Malonyl-[acp] methyl ester => 3-Ketoglutaryl-[acp] methyl ester. Malonyl-[acp] methyl ester + Malonyl-[acyl-carrier protein] <=> 3-Ketoglutaryl-[acp] methyl ester + CO2 + Acyl-carrier protein (R10115, EC 2.3.1.179). Catalysed by 3-oxoacyl-[acyl-carrier-protein] synthase II: BEN83_06355.
3. 3-Ketoglutaryl-[acp] methyl ester => 3-Hydroxyglutaryl-[acp] methyl ester. 3-Ketoglutaryl-[acp] methyl ester + NADPH + H+ <=> 3-Hydroxyglutaryl-[acp] methyl ester + NADP+ (R10116, EC 1.1.1.100). Catalysed by 3-oxoacyl-[acyl-carrier protein] reductase: BEN83_06360, BEN83_06880, BEN83_06950.
4. 3-Hydroxyglutaryl-[acp] methyl ester => Enoylglutaryl-[acp] methyl ester. 3-Hydroxyglutaryl-[acp] methyl ester <=> Enoylglutaryl-[acp] methyl ester + H2O (R10117, EC 4.2.1.59). Catalysed by 3-hydroxyacyl-[acyl-carrier-protein] dehydratase: BEN83_06345, BEN83_06385.
5. Enoylglutaryl-[acp] methyl ester => Glutaryl-[acp] methyl ester. Enoylglutaryl-[acp] methyl ester + NADPH + H+ <=> Glutaryl-[acp] methyl ester + NADP+ (R10118, EC 1.3.1.10). Catalysed by enoyl-[acyl-carrier protein] reductase I: BEN83_06325.
6. Glutaryl-[acp] methyl ester => 3-Ketopimeloyl-[acp] methyl ester. Glutaryl-[acp] methyl ester + Malonyl-[acyl-carrier protein] <=> 3-Ketopimeloyl-[acp] methyl ester + CO2 + Acyl-carrier protein (R10119, EC 2.3.1.179). Catalysed by 3-oxoacyl-[acyl-carrier-protein] synthase II: BEN83_06355.
7. 3-Ketopimeloyl-[acp] methyl ester => 3-Hydroxypimeloyl-[acp] methyl ester. 3-Ketopimeloyl-[acp] methyl ester + NADPH + H+ <=> 3-Hydroxypimeloyl-[acp] methyl ester + NADP+ (R10120, EC 1.1.1.100). Catalysed by 3-oxoacyl-[acyl-carrier protein] reductase: BEN83_06360, BEN83_06880, BEN83_06950.
8. 3-Hydroxypimeloyl-[acp] methyl ester => Enoylpimeloyl-[acp] methyl ester. 3-Hydroxypimeloyl-[acp] methyl ester <=> Enoylpimeloyl-[acp] methyl ester + H2O (R10121, EC 4.2.1.59). Catalysed by 3-hydroxyacyl-[acyl-carrier-protein] dehydratase: BEN83_06345, BEN83_06385.
9. Enoylpimeloyl-[acp] methyl ester => Pimeloyl-[acyl-carrier protein] methyl ester. Enoylpimeloyl-[acp] methyl ester + NADPH + H+ <=> Pimeloyl-[acyl-carrier protein] methyl ester + NADP+ (R10122, EC 1.3.1.10). Catalysed by enoyl-[acyl-carrier protein] reductase I: BEN83_06325.
10. Pimeloyl-[acyl-carrier protein] methyl ester => Pimeloyl-[acyl-carrier protein]. Reaction R09725. No gene is listed for this step.

Menaquinone biosynthesis, chorismate (+ polyprenyl-PP) => menaquinol (module M00116, partly present):
1. Chorismate <=> Isochorismate. Reaction R01717. No gene is listed for this step.
2. Isochorismate => 2-Succinyl-5-enolpyruvyl-6-hydroxy-3-cyclohexene-1-carboxylate. Reaction R08165. No gene is listed for this step.
3. 2-Succinyl-5-enolpyruvyl-6-hydroxy-3-cyclohexene-1-carboxylate => (1R,6R)-6-Hydroxy-2-succinylcyclohexa-2,4-diene-1-carboxylate. Reaction R08166. No gene is listed for this step.
4. (1R,6R)-6-Hydroxy-2-succinylcyclohexa-2,4-diene-1-carboxylate => 2-Succinylbenzoate. 2-Succinylbenzoate + H2O <=> (1R,6R)-6-Hydroxy-2-succinylcyclohexa-2,4-diene-1-carboxylate (R04031, EC 4.2.1.113). Catalysed by o-succinylbenzoate synthase: BEN83_04850.
5. 2-Succinylbenzoate => 2-Succinylbenzoyl-CoA. ATP + 2-Succinylbenzoate + CoA <=> AMP + Diphosphate + 2-Succinylbenzoyl-CoA (R04030, EC 6.2.1.26). Catalysed by o-succinylbenzoate---CoA ligase: BEN83_09635.
6. 2-Succinylbenzoyl-CoA => 1,4-Dihydroxy-2-naphthoyl-CoA. 2-Succinylbenzoyl-CoA <=> 1,4-Dihydroxy-2-naphthoyl-CoA + H2O (R07263, EC 4.1.3.36). Catalysed by naphthoate synthase: BEN83_09630.
7. 1,4-Dihydroxy-2-naphthoyl-CoA => 1,4-Dihydroxy-2-naphthoate. 1,4-Dihydroxy-2-naphthoyl-CoA + H2O <=> 1,4-Dihydroxy-2-naphthoate + CoA (R07262, EC 3.1.2.28). Catalysed by 1,4-dihydroxy-2-naphthoyl-CoA hydrolase: BEN83_09625.
8. 1,4-Dihydroxy-2-naphthoate + all-trans-Polyprenyl diphosphate => Demethylmenaquinol. all-trans-Polyprenyl diphosphate + 1,4-Dihydroxy-2-naphthoate <=> Demethylmenaquinol + Diphosphate + CO2 (R10757, EC 2.5.1.74). Catalysed by 1,4-dihydroxy-2-naphthoate polyprenyltransferase: BEN83_09665.
9. Demethylmenaquinol => Menaquinol. Reaction R09736. No gene is listed for this step.

Adenine ribonucleotide biosynthesis, IMP => ADP,ATP (module M00049, partly present):
1. IMP => N6-(1,2-Dicarboxyethyl)-AMP. GTP + IMP + L-Aspartate <=> GDP + Orthophosphate + N6-(1,2-Dicarboxyethyl)-AMP (R01135, EC 6.3.4.4). Catalysed by adenylosuccinate synthase: BEN83_09765.
2. N6-(1,2-Dicarboxyethyl)-AMP => AMP. N6-(1,2-Dicarboxyethyl)-AMP <=> Fumarate + AMP (R01083, EC 4.3.2.2). Catalysed by adenylosuccinate lyase: BEN83_02180.
3. AMP => ADP. ATP + AMP <=> 2 ADP (R00127, EC 2.7.4.3). Catalysed by adenylate kinase: BEN83_10690.
4. ADP => ATP. Reaction R00331. No gene is listed for this step.

Pyrimidine ribonucleotide biosynthesis, UMP => UDP/UTP,CDP/CTP (module M00052, partly present):
1. UMP <=> UDP. ATP + UMP <=> ADP + UDP (R00158, EC 2.7.4.22). Catalysed by uridylate kinase: BEN83_06550.
2. UDP <=> UTP. Reaction R00156. No gene is listed for this step.
3. UTP => CTP. ATP + UTP + Ammonia <=> ADP + Orthophosphate + CTP (R00571, EC 6.3.4.2). Catalysed by CTP synthase: BEN83_07750. Alternatively: ATP + UTP + L-Glutamine + H2O <=> ADP + Orthophosphate + CTP + L-Glutamate (R00573, EC 6.3.4.2). Catalysed by CTP synthase: BEN83_07750.
4. CTP <=> CDP. Reaction R00570. No gene is listed for this step.

Further reactions:
L-Glutamate => L-Glutamyl-tRNA(Glu). tRNA(Glu) + L-Glutamate + ATP <=> L-Glutamyl-tRNA(Glu) + Diphosphate + AMP (R05578, EC 6.1.1.24). Catalysed by nondiscriminating glutamyl-tRNA synthetase: BEN83_00765.
5-Amino-6-(5'-phospho-D-ribitylamino)uracil => 5-Amino-6-(1-D-ribitylamino)uracil. 5-Amino-6-(5'-phospho-D-ribitylamino)uracil + H2O <=> 5-Amino-6-(1-D-ribitylamino)uracil + Orthophosphate (R07280, EC 3.1.3.104). Catalysed by 5-amino-6-(5-phospho-D-ribitylamino)uracil phosphatase: BEN83_04690.
Riboflavin => FMN. ATP + Riboflavin <=> ADP + FMN (R00549, EC 2.7.1.26). Catalysed by riboflavin kinase / FMN adenylyltransferase: BEN83_06480.
FMN => FAD. ATP + FMN <=> Diphosphate + FAD (R00161, EC 2.7.7.2). Catalysed by riboflavin kinase / FMN adenylyltransferase: BEN83_06480.
Adenylyl-[sulfur-carrier protein] => Thiocarboxy-[sulfur-carrier protein]. [Enzyme]-S-sulfanylcysteine + Adenylyl-[sulfur-carrier protein] + Reduced acceptor <=> AMP + Thiocarboxy-[sulfur-carrier protein] + [Enzyme]-cysteine + Acceptor (R07461, EC 2.8.1.4). Catalysed by tRNA uracil 4-sulfurtransferase: BEN83_02795.
Nicotinate D-ribonucleotide => Deamino-NAD+. ATP + Nicotinate D-ribonucleotide <=> Diphosphate + Deamino-NAD+ (R03005, EC 2.7.7.18). Catalysed by nicotinate-nucleotide adenylyltransferase: nadD (BEN83_06030).
Deamino-NAD+ => NAD+. ATP + Deamino-NAD+ + Ammonia <=> AMP + Diphosphate + NAD+ (R00189, EC 6.3.1.5). Catalysed by NAD+ synthase: BEN83_00310.
D-Fructose 6-phosphate => D-Mannose 6-phosphate. D-Mannose 6-phosphate <=> D-Fructose 6-phosphate (R00772, EC 5.3.1.8). Catalysed by mannose-6-phosphate isomerase: BEN83_02450.
Dihydropteroate => Dihydrofolate. ATP + Dihydropteroate + L-Glutamate <=> ADP + Orthophosphate + Dihydrofolate (R02237, EC 6.3.2.12, 6.3.2.17). Catalysed by dihydrofolate synthase / folylpolyglutamate synthase: BEN83_05865.
Dihydrofolate <=> Tetrahydrofolate. Tetrahydrofolate + NAD+ <=> Dihydrofolate + NADH + H+ (R00936, EC 1.5.1.3). Catalysed by dihydrofolate reductase: BEN83_04160.
Dihydrofolate <=> Tetrahydrofolate. Tetrahydrofolate + NADP+ <=> Dihydrofolate + NADPH + H+ (R00939, EC 1.5.1.3). Catalysed by dihydrofolate reductase: BEN83_04160.
D-Glucose 1-phosphate => UDP-glucose. UTP + D-Glucose 1-phosphate <=> Diphosphate + UDP-glucose (R00289, EC 2.7.7.9). Catalysed by UTP--glucose-1-phosphate uridylyltransferase: BEN83_00075, BEN83_04695.
2-Oxo-3-hydroxy-4-phosphobutanoate <=> O-Phospho-4-hydroxy-L-threonine. O-Phospho-4-hydroxy-L-threonine + 2-Oxoglutarate <=> 2-Oxo-3-hydroxy-4-phosphobutanoate + L-Glutamate (R05085, EC 2.6.1.52). Catalysed by phosphoserine aminotransferase: BEN83_08665.
2-Dehydropantoate => (R)-Pantoate. (R)-Pantoate + NADP+ <=> 2-Dehydropantoate + NADPH + H+ (R02472, EC 1.1.1.169). Catalysed by 2-dehydropantoate 2-reductase: BEN83_05435.
Thiamine => Thiamin diphosphate. ATP + Thiamine <=> AMP + Thiamin diphosphate (R00619, EC 2.7.6.2). Catalysed by thiamine pyrophosphokinase: BEN83_06650.
L-Glutamine => Carbamoyl phosphate. 2 ATP + L-Glutamine + HCO3- + H2O <=> 2 ADP + Orthophosphate + L-Glutamate + Carbamoyl phosphate (R00575, EC 6.3.5.5). Catalysed by carbamoyl-phosphate synthase large subunit: BEN83_03665; carbamoyl-phosphate synthase small subunit: BEN83_03660.
Carbamoyl phosphate => N-Carbamoyl-L-aspartate. Carbamoyl phosphate + L-Aspartate <=> Orthophosphate + N-Carbamoyl-L-aspartate (R01397, EC 2.1.3.2). Catalysed by aspartate carbamoyltransferase catalytic subunit: BEN83_03650.
N-Carbamoyl-L-aspartate => (S)-Dihydroorotate. (S)-Dihydroorotate + H2O <=> N-Carbamoyl-L-aspartate (R01993, EC 3.5.2.3). Catalysed by dihydroorotase: BEN83_03655.
Orotate + 5-Phospho-alpha-D-ribose 1-diphosphate => Orotidine 5'-phosphate. Orotidine 5'-phosphate + Diphosphate <=> Orotate + 5-Phospho-alpha-D-ribose 1-diphosphate (R01870, EC 2.4.2.10). Catalysed by orotate phosphoribosyltransferase: BEN83_03680.
Orotidine 5'-phosphate => UMP. Orotidine 5'-phosphate <=> UMP + CO2 (R00965, EC 4.1.1.23). Catalysed by orotidine-5'-phosphate decarboxylase: BEN83_03675.
L-Valine <=> 3-Methyl-2-oxobutanoic acid. L-Valine + 2-Oxoglutarate <=> 3-Methyl-2-oxobutanoic acid + L-Glutamate (R01214, EC 2.6.1.42). Catalysed by branched-chain amino acid aminotransferase: BEN83_09890.
L-Glutamate => gamma-L-Glutamyl-L-cysteine. ATP + L-Glutamate + L-Cysteine <=> ADP + Orthophosphate + gamma-L-Glutamyl-L-cysteine (R00894, EC 6.3.2.2). Catalysed by glutamate---cysteine ligase: BEN83_02675.
Phylloquinone => Phylloquinol. Phylloquinone + NADH + H+ <=> Phylloquinol + NAD+ (R03816, EC 1.6.5.2). Catalysed by NAD(P)H dehydrogenase (quinone): BEN83_00635.
Menaquinone => Menaquinol. Menaquinone + H+ + NADH <=> Menaquinol + NAD+ (R02964, EC 1.6.5.2). Catalysed by NAD(P)H dehydrogenase (quinone): BEN83_00635.
NAD+ => NADP+. ATP + NAD+ <=> ADP + NADP+ (R00104, EC 2.7.1.23). Catalysed by NAD+ kinase: BEN83_06965.
Dihydrofolate <=> Folate. Dihydrofolate + NAD+ <=> Folate + NADH + H+ (R02235, EC 1.5.1.3). Catalysed by dihydrofolate reductase: BEN83_04160.
Folate => Tetrahydrofolate. Tetrahydrofolate + 2 NAD+ <=> Folate + 2 NADH + 2 H+ (R00937, EC 1.5.1.3). Catalysed by dihydrofolate reductase: BEN83_04160.
Tetrahydrofolate <=> THF-L-glutamate. ATP + Tetrahydrofolate + L-Glutamate <=> ADP + Orthophosphate + THF-L-glutamate (R00942, EC 6.3.2.17). Catalysed by dihydrofolate synthase / folylpolyglutamate synthase: BEN83_05865.
Folate => Tetrahydrofolate. Tetrahydrofolate + 2 NADP+ <=> Folate + 2 NADPH + 2 H+ (R00940, EC 1.5.1.3). Catalysed by dihydrofolate reductase: BEN83_04160.
Dihydrofolate <=> Folate. Dihydrofolate + NADP+ <=> Folate + NADPH + H+ (R02236, EC 1.5.1.3). Catalysed by dihydrofolate reductase: BEN83_04160.
Enzyme N6-(dihydrolipoyl)lysine <=> Enzyme N6-(lipoyl)lysine. Enzyme N6-(dihydrolipoyl)lysine + NAD+ <=> Enzyme N6-(lipoyl)lysine + NADH + H+ (R07618, EC 1.8.1.4). Catalysed by dihydrolipoyl dehydrogenase: BEN83_09935.
Pyridoxal <=> Pyridoxal phosphate. ATP + Pyridoxal <=> ADP + Pyridoxal phosphate (R00174, EC 2.7.1.35). Catalysed by pyridoxine kinase: BEN83_04375, BEN83_09805.
L-Methionine => S-Adenosyl-L-methionine. Orthophosphate + Diphosphate + S-Adenosyl-L-methionine <=> ATP + L-Methionine + H2O (R00177, EC 2.5.1.6). Catalysed by S-adenosylmethionine synthetase: BEN83_02050.
Nicotinate => Nicotinate D-ribonucleotide. Nicotinate D-ribonucleotide + Diphosphate + ADP + Orthophosphate <=> Nicotinate + 5-Phospho-alpha-D-ribose 1-diphosphate + ATP + H2O + H+ (R01724, EC 6.3.4.21). Catalysed by nicotinate phosphoribosyltransferase: BEN83_08600.
Pyridoxine <=> Pyridoxine phosphate. ATP + Pyridoxine <=> ADP + Pyridoxine phosphate (R01909, EC 2.7.1.35). Catalysed by pyridoxine kinase: BEN83_04375, BEN83_09805.
L-Cysteine => [Enzyme]-S-sulfanylcysteine. [Enzyme]-cysteine + L-Cysteine <=> [Enzyme]-S-sulfanylcysteine + L-Alanine (R07460, EC 2.8.1.7). Catalysed by cysteine desulfurase: BEN83_02790, BEN83_05675.
Octanoic acid => [Lipoyl-carrier protein E2]-N6-octanoyl-L-lysine. ATP + Octanoic acid + Lipoyl-carrier protein E2 <=> [Lipoyl-carrier protein E2]-N6-octanoyl-L-lysine + AMP + Diphosphate (R12429, EC 6.3.1.20). Catalysed by lipoate---protein ligase: BEN83_09940.
7,8-Dihydrobiopterin => Tetrahydrobiopterin. Tetrahydrobiopterin + NADP+ <=> 7,8-Dihydrobiopterin + NADPH + H+ (R11765, EC 1.5.1.3). Catalysed by dihydrofolate reductase: BEN83_04160.
THF-polyglutamate <=> THF-polyglutamate. ATP + THF-polyglutamate(n) + L-Glutamate <=> ADP + Orthophosphate + THF-polyglutamate(n+1) (R04241, EC 6.3.2.17). Catalysed by dihydrofolate synthase / folylpolyglutamate synthase: BEN83_05865.

Modules complete in this genome:
C1-unit interconversion, prokaryotes (M00140)
Coenzyme A biosynthesis, pantothenate => CoA (M00120)
